# Cardiolipin Biosynthesis CL(i-12:0/i-19:0/a-15:0/i-14:0) (SMP0053368, PW054276)

Organism: Homo sapiens
Category: Disease

## Description
Cardiolipin (CL) is an important component of the inner mitochondrial membrane where it constitutes about 20% of the total lipid composition. It is essential for the optimal function of numerous enzymes that are involved in mitochondrial energy metabolism. (Wikipedia) Cardiolipin biosynthesis occurs mainly in the mitochondria, but there also exists an alternative synthesis route for CDP-diacylglycerol that takes place in the endoplasmic reticulum. This second route may supplement this pathway. All membrane-localized enzymes are coloured dark green in the image. First, dihydroxyacetone phosphate (or glycerone phosphate) from glycolysis is used by the cytosolic enzyme glycerol-3-phosphate dehydrogenase [NAD(+)] to synthesize sn-glycerol 3-phosphate. Second, the mitochondrial outer membrane enzyme glycerol-3-phosphate acyltransferase esterifies an acyl-group to the sn-1 position of sn-glycerol 3-phosphate to form 1-acyl-sn-glycerol 3-phosphate (lysophosphatidic acid or LPA). Third, the enzyme 1-acyl-sn-glycerol-3-phosphate acyltransferase converts LPA into phosphatidic acid (PA or 1,2-diacyl-sn-glycerol 3-phosphate) by esterifying an acyl-group to the sn-2 position of the glycerol backbone. PA is then transferred to the inner mitochondrial membrane to continue cardiolipin synthesis. Fourth, magnesium-dependent phosphatidate cytidylyltransferase catalyzes the conversion of PA into CDP-diacylglycerol. Fifth, CDP-diacylglycerol--glycerol-3-phosphate 3-phosphatidyltransferase synthesizes phosphatidylglycerophosphate (PGP). Sixth, phosphatidylglycerophosphatase and protein-tyrosine phosphatase dephosphorylates PGP to form phosphatidylglycerol (PG). Last, cardiolipin synthase catalyzes the synthesis of cardiolipin by transferring a phosphatidyl group from a second CDP-diacylglycerol to PG. It requires a divalent metal cation cofactor. Newly synthesized cardiolipins undergo remodeling, a process carried out by the enzyme tafazzin. A mutated tafazzin gene disrupts this post-synthetic remodeling and causes Barth syndrome (BTHS), an X-linked human disease (PMID: 16973164). BTHS patients seem to lack acyl specificity and consequently, many potential cardiolipin species can exist (PMID: 16226238).

## Proteins
Phosphatidate cytidylyltransferase 2 (CDS2, O95674); Cardiolipin synthase (CRLS1, Q9UJA2); CDP-diacylglycerol--glycerol-3-phosphate 3-phosphatidyltransferase, mitochondrial (PGS1, Q32NB8); Glycerol-3-phosphate acyltransferase 1, mitochondrial (GPAM, Q9HCL2); Glycerol-3-phosphate dehydrogenase [NAD(+)], cytoplasmic (GPD1, P21695); Phosphatidylglycerophosphatase and protein-tyrosine phosphatase 1 (PTPMT1, Q8WUK0); 1-acyl-sn-glycerol-3-phosphate acyltransferase epsilon (AGPAT5, Q9NUQ2)

## Metabolites
CDP-DG(a-15:0/i-14:0); CDP-DG(i-12:0/i-19:0); CL(i-12:0/i-19:0/a-15:0/i-14:0); Coenzyme A; Cytidine monophosphate; Cytidine triphosphate; Dihydroxyacetone phosphate; Glycerol 3-phosphate; Hydrogen Ion; Isododecanoyl-CoA; Isononadecanoyl-CoA; LPA(i-12:0/0:0); NAD; NADH; PA(i-12:0/i-19:0); PG(i-12:0/i-19:0); PGP(i-12:0/i-19:0); Phosphate; Pyrophosphate; Water

## Steps
1. NADH + Dihydroxyacetone phosphate + Hydrogen Ion => NAD + Glycerol 3-phosphate; enzyme: Glycerol-3-phosphate dehydrogenase [NAD(+)], cytoplasmic (GPD1)
2. Isododecanoyl-CoA + Glycerol 3-phosphate => Coenzyme A + LPA(i-12:0/0:0); enzyme: Glycerol-3-phosphate acyltransferase 1, mitochondrial (GPAM)
3. LPA(i-12:0/0:0) + Isononadecanoyl-CoA => Coenzyme A + PA(i-12:0/i-19:0); enzyme: 1-acyl-sn-glycerol-3-phosphate acyltransferase epsilon (AGPAT5)
4. Cytidine triphosphate + PA(i-12:0/i-19:0) => CDP-DG(i-12:0/i-19:0) + Pyrophosphate; enzyme: Phosphatidate cytidylyltransferase 2 (CDS2); EC 2.7.7.41
5. CDP-DG(i-12:0/i-19:0) + Glycerol 3-phosphate => Cytidine monophosphate + PGP(i-12:0/i-19:0); enzyme: CDP-diacylglycerol--glycerol-3-phosphate 3-phosphatidyltransferase, mitochondrial (PGS1); EC 2.7.8.5
6. Water + PGP(i-12:0/i-19:0) => PG(i-12:0/i-19:0) + Phosphate; enzyme: Phosphatidylglycerophosphatase and protein-tyrosine phosphatase 1 (PTPMT1)
7. CDP-DG(a-15:0/i-14:0) + PG(i-12:0/i-19:0) => Cytidine monophosphate + CL(i-12:0/i-19:0/a-15:0/i-14:0); enzyme: Cardiolipin synthase (CRLS1)

## Linked pathways
Glycolysis via Dihydroxyacetone phosphate

## References
PMID 16678169, PMID 21173190, PMID 22409430, PMID 18238778, PMID 16460752, PMID 24549054, PMID 7772607, PMID 14702039, PMID 17974005